Pyrimidine metabolism in Azotobacter vinelandii CA
Subsystem of Path2Models BMID000000142427, a genome-scale metabolic model of Azotobacter vinelandii CA. It holds 43 reactions and 43 genes.
The model assigns no subsystems; reactions are grouped by the KEGG pathway of their KEGG reaction, so a group may be only a fragment of its pathway. Arrows are two-way because the pipeline did not curate directions.

1. ATP:UMP phosphotransferase, EC 2.7.4.14, 2.7.4.22, 2.7.4.25, 2.7.4.4
   UDP + ADP <=> ATP + UMP(2-)  (intracellular)
   Genes: AvCA_38970 or AvCA_15860
   KEGG R00158

2. UMP:diphosphate phospho-alpha-D-ribosyltransferase, EC 2.4.2.9
   uracil + 5-phosphoribosyl diphosphate <=> diphosphate(3-) + UMP(2-)  (intracellular)
   Genes: AvCA_03130 or AvCA_41360
   KEGG R00966

3. Orotidine-5'-phosphate:diphosphate phospho-alpha-D-ribosyl-transferase, EC 2.4.2.10
   orotate + 5-phosphoribosyl diphosphate <=> diphosphate(3-) + orotidine 5'-phosphate(3-)  (intracellular)
   Genes: AvCA_02880
   KEGG R01870

4. orotidine-5'-phosphate carboxy-lyase (UMP-forming), EC 4.1.1.23
   H(+) + orotidine 5'-phosphate(3-) <=> CO(2) + UMP(2-)  (intracellular)
   Genes: AvCA_15250
   KEGG R00965

5. Uridine 5'-monophosphate phosphohydrolase, EC 3.1.3.1, 3.1.3.2, 3.1.3.25, 3.1.3.31, 3.1.3.5, 3.1.4.16
   H2O + UMP(2-) <=> uridine + phosphate  (intracellular)
   Genes: AvCA_00130 or AvCA_38710
   KEGG R00963

6. UDP-glucose glucophosphohydrolase, EC 3.6.1.45, 3.6.1.8, 3.6.1.9
   H2O + UDP-D-glucose(2-) <=> 2 H(+) + UMP(2-) + alpha-D-glucose 1-phosphate(2-)  (intracellular)
   Genes: AvCA_36950
   KEGG R00287

7. Uridine triphosphate pyrophosphohydrolase, EC 3.1.3.31, 3.1.4.1, 3.6.1.19, 3.6.1.23, 3.6.1.8, 3.6.1.9
   H(+) + diphosphate(3-) + UMP(2-) <=> UTP (3-) + H2O  (intracellular)
   Genes: AvCA_36950 or AvCA_03010
   KEGG R00662

8. UTP:RNA uridylyltransferase, EC 2.7.7.48, 2.7.7.52, 2.7.7.6
   diphosphate(3-) + A 3'-phosphopolynucleotide <=> UTP (3-) + A 3'-phosphopolynucleotide  (intracellular)
   Genes: AvCA_02820 or AvCA_06170 or AvCA_06180 or AvCA_06500
   KEGG R00443

9. polyribonucleotide:phosphate uridylyltransferase, EC 2.7.7.8
   UDP + A 3'-phosphopolynucleotide <=> A 3'-phosphopolynucleotide + phosphate  (intracellular)
   Genes: AvCA_42780
   KEGG R00438

10. CTP:RNA cytidylyltransferase (DNA-directed), EC 2.7.7.48, 2.7.7.6
   A 3'-phosphopolynucleotide + CTP(3-) <=> diphosphate(3-) + A 3'-phosphopolynucleotide  (intracellular)
   Genes: AvCA_02820 or AvCA_06170 or AvCA_06180 or AvCA_06500
   KEGG R00442

11. polyribonucleotide:phosphate cytidylyltransferase, EC 2.7.7.8
   CDP + A 3'-phosphopolynucleotide <=> A 3'-phosphopolynucleotide + phosphate  (intracellular)
   Genes: AvCA_42780
   KEGG R00440

12. Deoxycytidine triphosphate:DNA deoxynucleotidyltransferase (DNA-directed), EC 2.7.7.7
   diphosphate(3-) + DNA <=> dCTP(3-) + DNA  (intracellular)
   Genes: AvCA_00020 or AvCA_00630 or AvCA_05890 or AvCA_08980 or AvCA_11640 or AvCA_14980 or AvCA_19830 or AvCA_29590 or AvCA_38840
   KEGG R00377

13. ATP:dCDP phosphotransferase, EC 2.7.4.6
   H(+) + ATP + dCDP <=> dCTP(3-) + ADP  (intracellular)
   Genes: AvCA_40330
   KEGG R02326

14. dCTP aminohydrolase, EC 3.5.4.13, 3.5.4.14
   H(+) + H2O + dCTP(3-) <=> NH4(+) + dUTP(3-)  (intracellular)
   Genes: AvCA_19300
   KEGG R02325

15. dUTP nucleotidohydrolase, EC 3.6.1.19, 3.6.1.23
   H2O + dUTP(3-) <=> H(+) + diphosphate(3-) + dUMP  (intracellular)
   Genes: AvCA_02920 or AvCA_03010
   KEGG R02100

16. ATP:dUMP phosphotransferase, EC 2.7.4.14, 2.7.4.22, 2.7.4.25, 2.7.4.4, 2.7.4.9, 2.7.4.-
   dUDP + ADP <=> dUMP + ATP  (intracellular)
   Genes: AvCA_02510 or AvCA_14970
   KEGG R02098

17. 5,10-Methylenetetrahydrofolate:dUMP C-methyltransferase, EC 2.1.1.45
   (6R)-5,10-methylenetetrahydrofolate + dUMP <=> dTMP + dihydrofolate(2-)  (intracellular)
   Genes: AvCA_48170
   KEGG R02101

18. ATP:dTMP phosphotransferase, EC 2.7.4.12, 2.7.4.9
   dTDP + ADP <=> dTMP + ATP  (intracellular)
   Genes: AvCA_02510 or AvCA_14970
   KEGG R02094

19. Thymidylate 5'-phosphohydrolase, EC 3.1.3.35, 3.1.3.5
   H2O + dTMP <=> thymidine + phosphate  (intracellular)
   Genes: AvCA_00130 or AvCA_38710
   KEGG R01569

20. deoxythymidine triphosphate:DNA deoxynucleotidyltransferase (DNA-directed), EC 2.7.7.7
   diphosphate(3-) + DNA <=> dTTP(3-) + DNA  (intracellular)
   Genes: AvCA_00020 or AvCA_00630 or AvCA_05890 or AvCA_08980 or AvCA_11640 or AvCA_14980 or AvCA_19830 or AvCA_29590 or AvCA_38840
   KEGG R00378

21. ATP:dTDP phosphotransferase, EC 2.7.4.6
   H(+) + dTDP + ATP <=> dTTP(3-) + ADP  (intracellular)
   Genes: AvCA_40330
   KEGG R02093

22. CTP diphosphohydrolase (diphosphate-forming), EC 3.6.1.-, 3.6.1.19, 3.6.1.8
   H2O + CTP(3-) <=> H(+) + diphosphate(3-) + CMP  (intracellular)
   Genes: AvCA_36950
   KEGG R00515

23. ATP:dUDP phosphotransferase, EC 2.7.4.6
   H(+) + ATP + dUDP <=> dUTP(3-) + ADP  (intracellular)
   Genes: AvCA_40330
   KEGG R02331

24. CTP aminohydrolase, EC 3.5.4.13
   H(+) + H2O + CTP(3-) <=> UTP (3-) + NH4(+)  (intracellular)
   Genes: AvCA_19300
   KEGG R00568

25. UTP:ammonia ligase (ADP-forming), EC 6.3.4.2
   2 H(+) + CTP(3-) + ADP + phosphate <=> UTP (3-) + NH4(+) + ATP  (intracellular)
   Genes: AvCA_38810
   KEGG R00571

26. ATP:UDP phosphotransferase, EC 2.7.4.6
   H(+) + UDP + ATP <=> UTP (3-) + ADP  (intracellular)
   Genes: AvCA_40330
   KEGG R00156

27. UTP:L-glutamine amido-ligase (ADP-forming), EC 6.3.4.2
   2 H(+) + CTP(3-) + ADP + L-glutamate + phosphate <=> UTP (3-) + H2O + ATP + L-glutamine zwitterion  (intracellular)
   Genes: AvCA_38810
   KEGG R00573

28. hydrogen-carbonate:L-glutamine amido-ligase (ADP-forming, carbamate-phosphorylating), EC 6.3.5.5
   H2O + 2 ATP + L-glutamine zwitterion + bicarbonate <=> 2 H(+) + carbamoyl phosphate(2-) + 2 ADP + L-glutamate + phosphate  (intracellular)
   Genes: AvCA_42930 or AvCA_42940
   KEGG R00575

29. carbamoyl-phosphate:L-aspartate carbamoyltransferase, EC 2.1.3.2
   H(+) + N-carbamoyl-L-aspartate(2-) + phosphate <=> carbamoyl phosphate(2-) + L-aspartate(1-)  (intracellular)
   Genes: AvCA_03120
   KEGG R01397

30. (S)-dihydroorotate:fumarate oxidoreductase, EC 1.3.98.1
   orotate + succinate(2-) <=> (S)-dihydroorotate + fumarate(2-)  (intracellular)
   Genes: AvCA_16810 or AvCA_18900
   KEGG R01867

31. (S)-dihydroorotate amidohydrolase, EC 3.5.2.3
   H2O + (S)-dihydroorotate <=> H(+) + N-carbamoyl-L-aspartate(2-)  (intracellular)
   Genes: AvCA_03110 or AvCA_14070
   KEGG R01993

32. (S)-dihydroorotate:quinone oxidoreductase, EC 1.3.5.2
   orotate + a quinol <=> a quinone + (S)-dihydroorotate  (intracellular)
   Genes: AvCA_16810 or AvCA_18900
   KEGG R01868

33. (S)-dihydroorotate:NAD+ oxidoreductase, EC 1.3.1.14, 1.3.3.2, 1.3.99.11
   H(+) + NADH(2-) + orotate <=> (S)-dihydroorotate + NAD(+)  (intracellular)
   Genes: AvCA_16810 or AvCA_18900
   KEGG R01869

34. ATP:CDP phosphotransferase, EC 2.7.4.3, 2.7.4.6
   H(+) + CDP + ATP <=> CTP(3-) + ADP  (intracellular)
   Genes: AvCA_40330
   KEGG R00570

35. ATP:CMP phosphotransferase, EC 2.7.4.14, 2.7.4.25, 2.7.4.3
   CDP + ADP <=> ATP + CMP  (intracellular)
   Genes: AvCA_15860
   KEGG R00512

36. Cytidine-5'-monophosphate phosphohydrolase, EC 3.1.3.1, 3.1.3.2, 3.1.3.5
   H2O + CMP <=> cytidine + phosphate  (intracellular)
   Genes: AvCA_00130 or AvCA_38710
   KEGG R00511

37. uracil,FMNH2:oxygen oxidoreductase (uracil hydroxylating, ring-opening), EC 1.14.99.46
   H(+) + (Z)-3-ureidoacrylate peracid + flavin mononucleotide <=> uracil + FMNH2 + dioxygen  (intracellular)
   Genes: AvCA_15070
   KEGG R09936

38. 2'-Deoxyuridine 5'-diphosphate:oxidized-thioredoxin 2'-oxidoreductase, EC 1.17.4.1
   thioredoxin + UDP <=> thioredoxin disulfide + H2O + dUDP  (intracellular)
   Genes: AvCA_00810 or AvCA_33290 or AvCA_33300
   KEGG R02018

39. NADPH:oxidized-thioredoxin oxidoreductase, EC 1.6.4.5, 1.8.1.9
   H(+) + thioredoxin disulfide + NADPH <=> thioredoxin + NADP(+)  (intracellular)
   Genes: AvCA_28230
   KEGG R02016

40. 2'-Deoxycytidine diphosphate:oxidized-thioredoxin 2'-oxidoreductase, EC 1.17.4.1
   thioredoxin + CDP <=> thioredoxin disulfide + H2O + dCDP  (intracellular)
   Genes: AvCA_00810 or AvCA_33290 or AvCA_33300
   KEGG R02024

41. ATP:dCMP phosphotransferase, EC 2.7.4.14, 2.7.4.25, 2.7.4.-
   dCDP + ADP <=> dCMP(2-) + ATP  (intracellular)
   Genes: AvCA_15860
   KEGG R01665

42. 2'-Deoxycytidine 5'-monophosphate phosphohydrolase, EC 3.1.3.-, 3.1.3.5
   H2O + dCMP(2-) <=> 2'-deoxycytidine + phosphate  (intracellular)
   Genes: AvCA_00130 or AvCA_38710
   KEGG R01664

43. dCDP nucleotidohydrolase, EC 3.6.1.12, 3.6.1.15, 3.6.1.19, 3.6.1.6, 3.6.1.9
   H2O + dCDP <=> H(+) + dCMP(2-) + phosphate  (intracellular)
   Genes: AvCA_15860
   KEGG R01667